Glycerophospholipid metabolism in an organism or community that the file does not name (part 2 of 2)
Subsystem of SRR9220508.asm1 (Gibbons-Lab/2021_microbiome_course_data), a genome-scale metabolic model of an organism or community that the file does not name. It holds 161 reactions and 29 genes.
The model file names no subsystems; reactions are grouped by the subsystem or pathway that their identifiers have in BiGG, VMH, KEGG or MetaCyc, so a group may be only a fragment of its pathway.

- 2-Acyl-sn-glycero-3-phosphoglycerol (n-C14:1) + H2O → Glycerophosphoglycerol + H+ + Tetradecenoate (n-C14:1) in the cytosol. Lysophospholipase L2 (2-acylglycerophosphoglycerol, n-C14:1), encoded by k141_94_24. MetaNetX MNXR101192.
- 2-Acyl-sn-glycero-3-phosphoglycerol (n-C16:1) + H2O → Glycerophosphoglycerol + H+ + Hexadecenoate (n-C16:1) in the cytosol. Lysophospholipase L2 (2-acylglycerophosphoglycerol, n-C16:1), encoded by k141_94_24. MetaNetX MNXR101194.
- H2O + Phosphatidylglycerophosphate (didodecanoyl, n-C12:0) → Phosphatidylglycerol (didodecanoyl, n-C12:0) + Phosphate in the periplasm. Phosphatidylglycerol phosphate phosphatase (periplasm, n-C14:0) (EC 3.1.3.27), encoded by k141_167_78 or k141_28_49. MetaNetX MNXR102560.
- 2 Phosphatidylglycerol (didodecanoyl, n-C12:0) ⇌ Cardiolipin (tetradodecanoyl, n-C12:0) + Glycerol in the periplasm. Cardiolipin synthase (periplasmic, n-C12:0), encoded by k141_28_18 or k141_86_245 or k141_90_20. MetaNetX MNXR96781.
- Cardiolipin (tetradodecanoyl, n-C12:0) + H2O → H+ + 1,2-didodecanoyl-sn-glycerol 3-phosphate + Phosphatidylglycerol (didodecanoyl, n-C12:0) in the periplasm. Cardiolipin hydrolase (periplasm, n-C12:0), no gene assigned. MetaNetX MNXR96774.
- H2O + 1,2-didodecanoyl-sn-glycerol 3-phosphate → 2-dodecanoyl-sn-glycerol 3-phosphate + Dodecanoate (n-C12:0) in the periplasm. Phospholipase A1 (phosphatidate, n-C12:0) (periplasm) (EC 3.1.1.32), encoded by k141_94_28. MetaNetX MNXR102967.
- H2O + 1,2-didodecanoyl-sn-glycerol 3-phosphate → 1-dodecanoyl-sn-glycerol 3-phosphate + Dodecanoate (n-C12:0) + H+ in the periplasm. Phospholipase A2 (phosphatidate, n-C12:0) (periplasm) (EC 3.1.1.4), encoded by k141_94_28. MetaNetX MNXR102989.
- 1-dodecanoyl-sn-glycerol 3-phosphate + H2O → Dodecanoate (n-C12:0) + Glycerol 3-phosphate + H+ in the periplasm. Lysophospholipase L1 (2-acylglycerophosphotidate, n-C12:0) (periplasm) (EC 3.1.1.5), encoded by k141_62_9. MetaNetX MNXR101141.
- H2O + Phosphatidylglycerol (didodecanoyl, n-C12:0) → 2-Acyl-sn-glycero-3-phosphoglycerol (n-C12:0) + Dodecanoate (n-C12:0) + H+ in the periplasm. Phospholipase A1 (phosphatidylglycerol, n-C12:0) (periplasm), encoded by k141_94_28. MetaNetX MNXR102981.
- H2O + Phosphatidylglycerol (didodecanoyl, n-C12:0) → 1-Acyl-sn-glycero-3-phosphoglycerol (n-C12:0) + Dodecanoate (n-C12:0) + H+ in the periplasm. Phospholipase A2 (phosphatidylglycerol, n-C12:0) (periplasm), encoded by k141_94_28. MetaNetX MNXR103003.
- 1-Acyl-sn-glycero-3-phosphoglycerol (n-C12:0) + H2O → Dodecanoate (n-C12:0) + Glycerophosphoglycerol + H+ in the periplasm. Lysophospholipase L1 (2-acylglycerophosphoglycerol, n-C12:0) (periplasm), encoded by k141_62_9. MetaNetX MNXR101155.
- Glycerophosphoglycerol + H2O → Glycerol 3-phosphate + Glycerol + H+ in the periplasm. Glycerophosphodiester phosphodiesterase (Glycerophosphoglycerol) (EC 3.1.4.46), encoded by k141_111_10. MetaNetX MNXR100413.
- 2 Phosphatidylglycerol (ditetradecanoyl, n-C14:0) ⇌ Cardiolipin (tetratetradecanoyl, n-C14:0) + Glycerol in the periplasm. Cardiolipin synthase (periplasmic, n-C14:0), encoded by k141_28_18 or k141_86_245 or k141_90_20. MetaNetX MNXR96782.
- Cardiolipin (tetratetradecanoyl, n-C14:0) + H2O → H+ + 1,2-ditetradecanoyl-sn-glycerol 3-phosphate + Phosphatidylglycerol (ditetradecanoyl, n-C14:0) in the periplasm. Cardiolipin hydrolase (periplasm, n-C14:0), no gene assigned. MetaNetX MNXR96775.
- H2O + 1,2-ditetradecanoyl-sn-glycerol 3-phosphate → 1,2-Diacyl-sn-glycerol (ditetradecanoyl, n-C14:0) + Phosphate in the periplasm. Phosphatidate phosphatase (periplasmic, n-C14:0), encoded by k141_28_49. MetaNetX MNXR102348.
- H2O + Phosphatidylglycerol (ditetradecanoyl, n-C14:0) → 2-Acyl-sn-glycero-3-phosphoglycerol (n-C14:0) + H+ + Tetradecanoate (n-C14:0) in the periplasm. Phospholipase A1 (phosphatidylglycerol, n-C14:0) (periplasm), encoded by k141_94_28. MetaNetX MNXR102982.
- 2 Phosphatidylglycerol (ditetradec-7-enoyl, n-C14:1) ⇌ Cardiolipin (tetratetradec-7-enoyl, n-C14:1) + Glycerol in the periplasm. Cardiolipin synthase (periplasmic, n-C14:1), encoded by k141_28_18 or k141_86_245 or k141_90_20. MetaNetX MNXR96783.
- Cardiolipin (tetratetradec-7-enoyl, n-C14:1) + H2O → H+ + 1,2-ditetradec-7-enoyl-sn-glycerol 3-phosphate + Phosphatidylglycerol (ditetradec-7-enoyl, n-C14:1) in the periplasm. Cardiolipin hydrolase (periplasm, n-C14:1), no gene assigned. MetaNetX MNXR96776.
- H2O + 1,2-ditetradec-7-enoyl-sn-glycerol 3-phosphate → 2-tetradec-7-enoyl-sn-glycerol 3-phosphate + Tetradecenoate (n-C14:1) in the periplasm. Phospholipase A1 (phosphatidate, n-C14:1) (periplasm) (EC 3.1.1.32), encoded by k141_94_28. MetaNetX MNXR102969.
- H2O + 1,2-ditetradec-7-enoyl-sn-glycerol 3-phosphate → 1-tetradec-7-enoyl-sn-glycerol 3-phosphate + H+ + Tetradecenoate (n-C14:1) in the periplasm. Phospholipase A2 (phosphatidate, n-C14:1) (periplasm) (EC 3.1.1.4), encoded by k141_94_28. MetaNetX MNXR102991.
- 1-tetradec-7-enoyl-sn-glycerol 3-phosphate + H2O → Glycerol 3-phosphate + H+ + Tetradecenoate (n-C14:1) in the periplasm. Lysophospholipase L1 (2-acylglycerophosphotidate, n-C14:1) (periplasm) (EC 3.1.1.5), encoded by k141_62_9. MetaNetX MNXR101143.
- H2O + Phosphatidylglycerol (ditetradec-7-enoyl, n-C14:1) → 2-Acyl-sn-glycero-3-phosphoglycerol (n-C14:1) + H+ + Tetradecenoate (n-C14:1) in the periplasm. Phospholipase A1 (phosphatidylglycerol, n-C14:1) (periplasm), encoded by k141_94_28. MetaNetX MNXR102983.
- H2O + Phosphatidylglycerol (ditetradec-7-enoyl, n-C14:1) → 1-Acyl-sn-glycero-3-phosphoglycerol (n-C14:1) + H+ + Tetradecenoate (n-C14:1) in the periplasm. Phospholipase A2 (phosphatidylglycerol, n-C14:1) (periplasm), encoded by k141_94_28. MetaNetX MNXR103005.
- 1-Acyl-sn-glycero-3-phosphoglycerol (n-C14:1) + H2O → Glycerophosphoglycerol + H+ + Tetradecenoate (n-C14:1) in the periplasm. Lysophospholipase L1 (2-acylglycerophosphoglycerol, n-C14:1) (periplasm), encoded by k141_62_9. MetaNetX MNXR101157.
- 2 Phosphatidylglycerol (dihexadecanoyl, n-C16:0) ⇌ Cardiolipin (tetrahexadecanoyl, n-C16:0) + Glycerol in the periplasm. Cardiolipin synthase (periplasmic, n-C16:0), encoded by k141_28_18 or k141_86_245 or k141_90_20. MetaNetX MNXR96784.
- Cardiolipin (tetrahexadecanoyl, n-C16:0) + H2O → H+ + 1,2-dihexadecanoyl-sn-glycerol 3-phosphate + Phosphatidylglycerol (dihexadecanoyl, n-C16:0) in the periplasm. Cardiolipin hydrolase (periplasm, n-C16:0), no gene assigned. MetaNetX MNXR96777.
- H2O + 1,2-dihexadecanoyl-sn-glycerol 3-phosphate → 1,2-Diacyl-sn-glycerol (dihexadecanoyl, n-C16:0) + Phosphate in the periplasm. Phosphatidate phosphatase (periplasmic, n-C16:0) (EC 3.1.3.4), encoded by k141_28_49. MetaNetX MNXR102350.
- H2O + Phosphatidylglycerol (dihexadecanoyl, n-C16:0) → 2-Acyl-sn-glycero-3-phosphoglycerol (n-C16:0) + H+ + Hexadecanoate (n-C16:0) in the periplasm. Phospholipase A1 (phosphatidylglycerol, n-C16:0) (periplasm), encoded by k141_94_28. MetaNetX MNXR102984.
- 2 Phosphatidylglycerol (dihexadec-9-enoyl, n-C16:1) ⇌ Cardiolipin (tetrahexadec-9-enoyl, n-C16:1) + Glycerol in the periplasm. Cardiolipin synthase (periplasmic, n-C16:1), encoded by k141_28_18 or k141_86_245 or k141_90_20. MetaNetX MNXR96786.
- Cardiolipin (tetrahexadec-9-enoyl, n-C16:1) + H2O → H+ + 1,2-dihexadec-9-enoyl-sn-glycerol 3-phosphate + Phosphatidylglycerol (dihexadec-9-enoyl, n-C16:1) in the periplasm. Cardiolipin hydrolase (periplasm, n-C16:1), no gene assigned. MetaNetX MNXR96778.
- H2O + 1,2-dihexadec-9-enoyl-sn-glycerol 3-phosphate → 2-hexadec-9-enoyl-sn-glycerol 3-phosphate + Hexadecenoate (n-C16:1) in the periplasm. Phospholipase A1 (phosphatidate, n-C16:1) (periplasm), encoded by k141_94_28. MetaNetX MNXR102971.
- H2O + 1,2-dihexadec-9-enoyl-sn-glycerol 3-phosphate → 1-hexadec-9-enoyl-sn-glycerol 3-phosphate + H+ + Hexadecenoate (n-C16:1) in the periplasm. Phospholipase A2 (phosphatidate, n-C16:1) (periplasm), encoded by k141_94_28. MetaNetX MNXR102993.
- 1-hexadec-9-enoyl-sn-glycerol 3-phosphate + H2O → Glycerol 3-phosphate + H+ + Hexadecenoate (n-C16:1) in the periplasm. Lysophospholipase L1 (2-acylglycerophosphotidate, n-C16:1) (periplasm), encoded by k141_62_9. MetaNetX MNXR101145.
- H2O + Phosphatidylglycerol (dihexadec-9-enoyl, n-C16:1) → 2-Acyl-sn-glycero-3-phosphoglycerol (n-C16:1) + H+ + Hexadecenoate (n-C16:1) in the periplasm. Phospholipase A1 (phosphatidylglycerol, n-C16:1) (periplasm), encoded by k141_94_28. MetaNetX MNXR102985.
- H2O + Phosphatidylglycerol (dihexadec-9-enoyl, n-C16:1) → 1-Acyl-sn-glycero-3-phosphoglycerol (n-C16:1) + H+ + Hexadecenoate (n-C16:1) in the periplasm. Phospholipase A2 (phosphatidylglycerol, n-C16:1) (periplasm), encoded by k141_94_28. MetaNetX MNXR103007.
- 1-Acyl-sn-glycero-3-phosphoglycerol (n-C16:1) + H2O → Glycerophosphoglycerol + H+ + Hexadecenoate (n-C16:1) in the periplasm. Lysophospholipase L1 (2-acylglycerophosphoglycerol, n-C16:1) (periplasm), encoded by k141_62_9. MetaNetX MNXR101159.
- 2 Phosphatidylglycerol (dioctadecanoyl, n-C18:0) ⇌ Cardiolipin (tetraoctadecanoyl, n-C18:0) + Glycerol in the periplasm. Cardiolipin synthase (periplasmic, n-C18:0), encoded by k141_28_18 or k141_86_245 or k141_90_20. MetaNetX MNXR96787.
- Cardiolipin (tetraoctadecanoyl, n-C18:0) + H2O → H+ + 1,2-dioctadecanoyl-sn-glycerol 3-phosphate + Phosphatidylglycerol (dioctadecanoyl, n-C18:0) in the periplasm. Cardiolipin hydrolase (periplasm, n-C18:0), no gene assigned. MetaNetX MNXR96779.
- H2O + 1,2-dioctadecanoyl-sn-glycerol 3-phosphate → 1,2-Diacyl-sn-glycerol (dioctadecanoyl, n-C18:0) + Phosphate in the periplasm. Phosphatidate phosphatase (periplasmic, n-C18:0), encoded by k141_28_49. MetaNetX MNXR102354.
- H2O + Phosphatidylglycerol (dioctadecanoyl, n-C18:0) → 2-Acyl-sn-glycero-3-phosphoglycerol (n-C18:0) + H+ + Octadecanoate (n-C18:0) in the periplasm. Phospholipase A1 (phosphatidylglycerol, n-C18:0) (periplasm), encoded by k141_94_28. MetaNetX MNXR102986.
- 2 Phosphatidylglycerol (dioctadec-11-enoyl, n-C18:1) ⇌ Cardiolipin (tetraoctadec-11-enoyl, n-C18:1) + Glycerol in the periplasm. Cardiolipin synthase (periplasmic, n-C18:1), encoded by k141_28_18 or k141_86_245 or k141_90_20. MetaNetX MNXR96788.
- Cardiolipin (tetraoctadec-11-enoyl, n-C18:1) + H2O → H+ + 1,2-dioctadec-11-enoyl-sn-glycerol 3-phosphate + Phosphatidylglycerol (dioctadec-11-enoyl, n-C18:1) in the periplasm. Cardiolipin hydrolase (periplasm, n-C18:1), no gene assigned. MetaNetX MNXR96780.
- H2O + 1,2-dioctadec-11-enoyl-sn-glycerol 3-phosphate → 1,2-Diacyl-sn-glycerol (dioctadec-11-enoyl, n-C18:1) + Phosphate in the periplasm. Phosphatidate phosphatase (periplasmic, n-C18:1), encoded by k141_28_49. MetaNetX MNXR102356.
- H2O + Phosphatidylglycerol (dioctadec-11-enoyl, n-C18:1) → 2-Acyl-sn-glycero-3-phosphoglycerol (n-C18:1) + H+ + Octadecenoate (n-C18:1) in the periplasm. Phospholipase A1 (phosphatidylglycerol, n-C18:1) (periplasm), encoded by k141_94_28. MetaNetX MNXR102987.
- H2O + Phosphatidylglycerophosphate (ditetradecanoyl, n-C14:0) → Phosphatidylglycerol (ditetradecanoyl, n-C14:0) + Phosphate in the periplasm. Phosphatidylglycerol phosphate phosphatase (periplasm, n-C14:0), encoded by k141_167_78 or k141_28_49. MetaNetX MNXR102561.
- H2O + Phosphatidylglycerophosphate (ditetradec-7-enoyl, n-C14:1) → Phosphatidylglycerol (ditetradec-7-enoyl, n-C14:1) + Phosphate in the periplasm. Phosphatidylglycerol phosphate phosphatase (periplasm, n-C14:1), encoded by k141_167_78 or k141_28_49. MetaNetX MNXR102562.
- H2O + Phosphatidylglycerophosphate (dihexadecanoyl, n-C16:0) → Phosphatidylglycerol (dihexadecanoyl, n-C16:0) + Phosphate in the periplasm. Phosphatidylglycerol phosphate phosphatase (periplasm, n-C16:0) (EC 3.1.3.27), encoded by k141_167_78 or k141_28_49. MetaNetX MNXR102563.
- H2O + Phosphatidylglycerophosphate (dihexadec-9-enoyl, n-C16:1) → Phosphatidylglycerol (dihexadec-9-enoyl, n-C16:1) + Phosphate in the periplasm. Phosphatidylglycerol phosphate phosphatase (periplasm, n-C16:1) (EC 3.1.3.27), encoded by k141_167_78 or k141_28_49. MetaNetX MNXR102565.
- H2O + Phosphatidylglycerophosphate (dioctadecanoyl, n-C18:0) → Phosphatidylglycerol (dioctadecanoyl, n-C18:0) + Phosphate in the periplasm. Phosphatidylglycerol phosphate phosphatase (periplasm, n-C18:0) (EC 3.1.3.27), encoded by k141_167_78 or k141_28_49. MetaNetX MNXR102566.
- H2O + Phosphatidylglycerophosphate (dioctadec-11-enoyl, n-C18:1) → Phosphatidylglycerol (dioctadec-11-enoyl, n-C18:1) + Phosphate in the periplasm. Phosphatidylglycerol phosphate phosphatase (periplasm, n-C18:1) (EC 3.1.3.27), encoded by k141_167_78 or k141_28_49. MetaNetX MNXR102567.
- H2O + Phosphatidylethanolamine (didodecanoyl, n-C12:0) → 2-Acyl-sn-glycero-3-phosphoethanolamine (n-C12:0) + Dodecanoate (n-C12:0) + H+ in the periplasm. Phospholipase A1 (phosphatidylethanolamine, n-C12:0) (periplasm), encoded by k141_94_28. MetaNetX MNXR102974.
- H2O + Phosphatidylethanolamine (ditetradecanoyl, n-C14:0) → 2-Acyl-sn-glycero-3-phosphoethanolamine (n-C14:0) + H+ + Tetradecanoate (n-C14:0) in the periplasm. Phospholipase A1 (phosphatidylethanolamine, n-C14:0) (periplasm), encoded by k141_94_28. MetaNetX MNXR102975.
- H2O + Phosphatidylethanolamine (ditetradec-7-enoyl, n-C14:1) → 2-Acyl-sn-glycero-3-phosphoethanolamine (n-C14:1) + H+ + Tetradecenoate (n-C14:1) in the periplasm. Phospholipase A1 (phosphatidylethanolamine, n-C14:1) (periplasm), encoded by k141_94_28. MetaNetX MNXR102976.
- H2O + Phosphatidylethanolamine (dihexadecanoyl, n-C16:0) → 2-Acyl-sn-glycero-3-phosphoethanolamine (n-C16:0) + H+ + Hexadecanoate (n-C16:0) in the periplasm. Phospholipase A1 (phosphatidylethanolamine, n-C16:0) (periplasm) (EC 3.1.1.32), encoded by k141_94_28. MetaNetX MNXR102977.
- H2O + Phosphatidylethanolamine (dihexadec-9enoyl, n-C16:1) → 2-Acyl-sn-glycero-3-phosphoethanolamine (n-C16:1) + H+ + Hexadecenoate (n-C16:1) in the periplasm. Phospholipase A1 (phosphatidylethanolamine, n-C16:1) (periplasm), encoded by k141_94_28. MetaNetX MNXR102978.
- H2O + Phosphatidylethanolamine (dioctadecanoyl, n-C18:0) → 2-Acyl-sn-glycero-3-phosphoethanolamine (n-C18:0) + H+ + Octadecanoate (n-C18:0) in the periplasm. Phospholipase A1 (phosphatidylethanolamine, n-C18:0) (periplasm) (EC 3.1.1.32), encoded by k141_94_28. MetaNetX MNXR102979.
- H2O + Phosphatidylethanolamine (dioctadec-11-enoyl, n-C18:1) → 2-Acyl-sn-glycero-3-phosphoethanolamine (n-C18:1) + H+ + Octadecenoate (n-C18:1) in the periplasm. Phospholipase A1 (phosphatidylethanolamine, n-C18:1) (periplasm), encoded by k141_94_28. MetaNetX MNXR102980.
- H2O + Phosphatidylethanolamine (didodecanoyl, n-C12:0) → 1-Acyl-sn-glycero-3-phosphoethanolamine (n-C12:0) + Dodecanoate (n-C12:0) + H+ in the periplasm. Phospholipase A2 (phosphatidylethanolamine, n-C12:0) (periplasm), encoded by k141_94_28. MetaNetX MNXR102996.
- 1-Acyl-sn-glycero-3-phosphoethanolamine (n-C12:0) + H2O → Dodecanoate (n-C12:0) + Sn-Glycero-3-phosphoethanolamine + H+ in the periplasm. Lysophospholipase L1 (2-acylglycerophosphoethanolamine, n-C12:0) (periplasm), encoded by k141_62_9. MetaNetX MNXR101148.
- Sn-Glycero-3-phosphoethanolamine + H2O → Ethanolamine + Glycerol 3-phosphate + H+ in the periplasm. Glycerophosphodiester phosphodiesterase (Glycerophosphoethanolamine) (EC 3.1.4.2, 3.1.4.46), encoded by k141_111_10. Rhea 29319, 29320; KEGG R01470; MetaNetX MNXR100411.
- H2O + Phosphatidylethanolamine (ditetradec-7-enoyl, n-C14:1) → 1-Acyl-sn-glycero-3-phosphoethanolamine (n-C14:1) + H+ + Tetradecenoate (n-C14:1) in the periplasm. Phospholipase A2 (phosphatidylethanolamine, n-C14:1) (periplasm), encoded by k141_94_28. MetaNetX MNXR102998.
- 1-Acyl-sn-glycero-3-phosphoethanolamine (n-C14:1) + H2O → Sn-Glycero-3-phosphoethanolamine + H+ + Tetradecenoate (n-C14:1) in the periplasm. Lysophospholipase L1 (2-acylglycerophosphoethanolamine, n-C14:1) (periplasm), encoded by k141_62_9. MetaNetX MNXR101150.
- H2O + Phosphatidylethanolamine (dihexadec-9enoyl, n-C16:1) → 1-Acyl-sn-glycero-3-phosphoethanolamine (n-C16:1) + H+ + Hexadecenoate (n-C16:1) in the periplasm. Phospholipase A2 (phosphatidylethanolamine, n-C16:1) (periplasm), encoded by k141_94_28. MetaNetX MNXR103000.
- 1-Acyl-sn-glycero-3-phosphoethanolamine (n-C16:1) + H2O → Sn-Glycero-3-phosphoethanolamine + H+ + Hexadecenoate (n-C16:1) in the periplasm. Lysophospholipase L1 (2-acylglycerophosphoethanolamine, n-C16:1) (periplasm), encoded by k141_62_9. MetaNetX MNXR101152.
- CDP-1,2-ditetradecanoylglycerol + H2O → CMP + 2 H+ + 1,2-ditetradecanoyl-sn-glycerol 3-phosphate in the cytosol. CDP-Diacylglycerol pyrophostatase (n-C14:0) (EC 3.6.1.26), encoded by k141_79_49. MetaNetX MNXR96501.
- CTP + H+ + 1,2-ditetradecanoyl-sn-glycerol 3-phosphate → CDP-1,2-ditetradecanoylglycerol + Diphosphate in the cytosol. CDP-diacylglycerol synthetase (n-C14:0) (EC 2.7.7.41), encoded by k141_129_346 or k141_144_22. MetaNetX MNXR97155.
- H2O + 1,2-ditetradecanoyl-sn-glycerol 3-phosphate → 1,2-Diacyl-sn-glycerol (ditetradecanoyl, n-C14:0) + Phosphate in the cytosol. Phosphatidate phosphatase (n-C14:0), encoded by k141_28_49. MetaNetX MNXR102348.
- 1,2-Diacyl-sn-glycerol (ditetradecanoyl, n-C14:0) + ATP → ADP + H+ + 1,2-ditetradecanoyl-sn-glycerol 3-phosphate in the cytosol. Diacylglycerol kinase (n-C14:0), encoded by k141_76_37. MetaNetX MNXR97092.
- CDP-1,2-dihexadecanoylglycerol + H2O → CMP + 2 H+ + 1,2-dihexadecanoyl-sn-glycerol 3-phosphate in the cytosol. CDP-Diacylglycerol pyrophostatase (n-C16:0) (EC 3.6.1.26), encoded by k141_79_49. MetaNetX MNXR96503.
- CTP + H+ + 1,2-dihexadecanoyl-sn-glycerol 3-phosphate → CDP-1,2-dihexadecanoylglycerol + Diphosphate in the cytosol. CDP-diacylglycerol synthetase (n-C16:0) (EC 2.7.7.41), encoded by k141_129_346 or k141_144_22. MetaNetX MNXR97157.
- H2O + 1,2-dihexadecanoyl-sn-glycerol 3-phosphate → 1,2-Diacyl-sn-glycerol (dihexadecanoyl, n-C16:0) + Phosphate in the cytosol. Phosphatidate phosphatase (n-C16:0) (EC 3.1.3.4), encoded by k141_28_49. MetaNetX MNXR102350.
- 1,2-Diacyl-sn-glycerol (dihexadecanoyl, n-C16:0) + ATP → ADP + H+ + 1,2-dihexadecanoyl-sn-glycerol 3-phosphate in the cytosol. Diacylglycerol kinase (n-C16:0) (EC 2.7.1.107), encoded by k141_111_165 or k141_76_37. MetaNetX MNXR97094.
- CDP-1,2-dioctadecanoylglycerol + H2O → CMP + 2 H+ + 1,2-dioctadecanoyl-sn-glycerol 3-phosphate in the cytosol. CDP-Diacylglycerol pyrophostatase (n-C18:0) (EC 3.6.1.26), encoded by k141_79_49. MetaNetX MNXR96506.
- CTP + H+ + 1,2-dioctadecanoyl-sn-glycerol 3-phosphate → CDP-1,2-dioctadecanoylglycerol + Diphosphate in the cytosol. CDP-diacylglycerol synthetase (n-C18:0) (EC 2.7.7.41), encoded by k141_129_346 or k141_144_22. MetaNetX MNXR97160.
- H2O + 1,2-dioctadecanoyl-sn-glycerol 3-phosphate → 1,2-Diacyl-sn-glycerol (dioctadecanoyl, n-C18:0) + Phosphate in the cytosol. Phosphatidate phosphatase (n-C18:0), encoded by k141_28_49. MetaNetX MNXR102354.
- 1,2-Diacyl-sn-glycerol (dioctadecanoyl, n-C18:0) + ATP → ADP + H+ + 1,2-dioctadecanoyl-sn-glycerol 3-phosphate in the cytosol. Diacylglycerol kinase (n-C18:0), encoded by k141_76_37. MetaNetX MNXR97098.
- CDP-1,2-dioctadec-11-enoylglycerol + H2O → CMP + 2 H+ + 1,2-dioctadec-11-enoyl-sn-glycerol 3-phosphate in the cytosol. CDP-Diacylglycerol pyrophostatase (n-C18:1) (EC 3.6.1.26), encoded by k141_79_49. MetaNetX MNXR96507.
- CTP + H+ + 1,2-dioctadec-11-enoyl-sn-glycerol 3-phosphate → CDP-1,2-dioctadec-11-enoylglycerol + Diphosphate in the cytosol. CDP-diacylglycerol synthetase (n-C18:1) (EC 2.7.7.41), encoded by k141_129_346 or k141_144_22. MetaNetX MNXR97161.
- H2O + 1,2-dioctadec-11-enoyl-sn-glycerol 3-phosphate → 1,2-Diacyl-sn-glycerol (dioctadec-11-enoyl, n-C18:1) + Phosphate in the cytosol. Phosphatidate phosphatase (n-C18:1), encoded by k141_28_49. MetaNetX MNXR102356.
- 1,2-Diacyl-sn-glycerol (dioctadec-11-enoyl, n-C18:1) + ATP → ADP + H+ + 1,2-dioctadec-11-enoyl-sn-glycerol 3-phosphate in the cytosol. Diacylglycerol kinase (n-C18:1), encoded by k141_76_37. MetaNetX MNXR97100.